Lactobacillus reuteri strain KLR3006 (Tjmoutinho/Lactobacillus): Drug metabolism - cytochrome P450
Organism: Limosilactobacillus reuteri
3 reactions and 4 genes.
The model file names no subsystems; reactions are grouped by the subsystem or pathway that their identifiers have in BiGG, VMH, KEGG or MetaCyc, so a group may be only a fragment of its pathway.

1. 4-hydroxy-5-phenyltetrahydro-1,3-oxazin-2-one:NAD+ oxidoreductase, EC 1.1.1.1
   NAD + 4-Hydroxy-5-phenyltetrahydro-1,3-oxazin-2-one <=> NADH + H+ + 5-Phenyl-1,3-oxazinane-2,4-dione  (cytosol)
   Genes: 1598_._307_._peg_._1131 or 1598_._307_._peg_._1162 or 1598_._307_._peg_._1210 or 1598_._307_._peg_._811

2. alcophosphamide:NAD+ oxidoreductase, EC 1.1.1.1
   NADH + H+ + Aldophosphamide <=> NAD + Alcophosphamide  (cytosol)
   Genes: 1598_._307_._peg_._1131 or 1598_._307_._peg_._1162 or 1598_._307_._peg_._1210 or 1598_._307_._peg_._811

3. 2-phenyl-1,3-propanediol monocarbamate:NAD+ oxidoreductase, EC 1.1.1.1
   NAD + 2-Phenyl-1,3-propanediol monocarbamate <=> NADH + H+ + 3-Carbamoyl-2-phenylpropionaldehyde  (cytosol)
   Genes: 1598_._307_._peg_._1131 or 1598_._307_._peg_._1162 or 1598_._307_._peg_._1210 or 1598_._307_._peg_._811

Genes: 1598_._307_._peg_._1131, 1598_._307_._peg_._1162, 1598_._307_._peg_._1210, 1598_._307_._peg_._811